Starch and sucrose metabolism - Escherichia coli O44:H18 042 (EAEC)
KEGG pathway elo00500
Organism: Escherichia coli O44:H18 042 (EAEC) (Prokaryotes > Bacteria > Enterobacteria > Escherichia)
Projected from a reference pathway through KEGG orthologs, so not all of it need apply to this organism.
Class: Metabolism > Carbohydrate metabolism

Glycogen biosynthesis, glucose-1P => glycogen/starch (module M00854, complete in this genome)
(1) D-Glucose 1-phosphate => UDP-glucose. UTP + D-Glucose 1-phosphate <=> Diphosphate + UDP-glucose (R00289, EC 2.7.7.9). Catalysed by UTP--glucose-1-phosphate uridylyltransferase: galU (EC042_1291), galF (EC042_2279).
(2) UDP-glucose => Amylose. Reaction R00292. No gene is listed for this step.
(3) From the substrate of step 1: D-Glucose 1-phosphate => ADP-glucose. ATP + D-Glucose 1-phosphate <=> Diphosphate + ADP-glucose (R00948, EC 2.7.7.27). Catalysed by glucose-1-phosphate adenylyltransferase: glgC (EC042_3697).
(4) ADP-glucose => Amylose. ADP-glucose + Amylose <=> ADP + Amylose (R02421, EC 2.4.1.21). Catalysed by starch synthase: glgA (EC042_3696).
(5) Amylose <=> Starch (R02110, EC 2.4.1.18). Catalysed by 1,4-alpha-glucan branching enzyme: glgB (EC042_3699).

Glycogen degradation, glycogen => glucose-6P (module M00855, complete in this genome)
(1) Starch => D-Glucose 1-phosphate. Starch + Orthophosphate <=> Amylose + D-Glucose 1-phosphate (R02111, EC 2.4.1.1). Catalysed by glycogen phosphorylase: malP (EC042_3678), glgP (EC042_3695); 4-alpha-glucanotransferase: malQ (EC042_3677); glycogen debranching enzyme: glgX (EC042_3698).
(2) D-Glucose 1-phosphate <=> D-Glucose 6-phosphate (R08639, EC 5.4.2.2). Catalysed by phosphoglucomutase: pgm (EC042_0716).

Further reactions
* D-Glucose => D-Glucose 6-phosphate. ATP + D-Glucose <=> ADP + D-Glucose 6-phosphate (R00299, EC 2.7.1.2). Catalysed by glucokinase: glk (EC042_2607).
* alpha,alpha-Trehalose => D-Glucose. alpha,alpha-Trehalose + H2O <=> 2 D-Glucose (R00010, EC 3.2.1.28). Catalysed by alpha,alpha-trehalase: treA (EC042_1253), treF (EC042_3814).
* D-Glucose 6-phosphate <=> D-Fructose 6-phosphate (R00771, EC 5.3.1.9). Catalysed by glucose-6-phosphate isomerase: pgi (EC042_4395).
* UDP-glucose + D-Glucose 6-phosphate => alpha,alpha'-Trehalose 6-phosphate. UDP-glucose + alpha-D-Glucose 6-phosphate <=> UDP + alpha,alpha'-Trehalose 6-phosphate (R02737, EC 2.4.1.15). Catalysed by trehalose 6-phosphate synthase: otsA (EC042_2060).
* alpha,alpha'-Trehalose 6-phosphate => D-Glucose + D-Glucose 6-phosphate. H2O + alpha,alpha'-Trehalose 6-phosphate <=> D-Glucose + D-Glucose 6-phosphate (R00837, EC 3.2.1.122, 3.2.1.93). Catalysed by trehalose-6-phosphate hydrolase: treC (EC042_4717); maltose-6'-phosphate glucosidase: aglB (EC042_4038).
* alpha,alpha'-Trehalose 6-phosphate => alpha,alpha-Trehalose. alpha,alpha'-Trehalose 6-phosphate + H2O <=> alpha,alpha-Trehalose + Orthophosphate (R02778, EC 3.1.3.12). Catalysed by trehalose 6-phosphate phosphatase: otsB (EC042_2061).
* alpha,alpha-Trehalose => alpha,alpha'-Trehalose 6-phosphate. alpha,alpha-Trehalose + Protein N(pi)-phospho-L-histidine <=> alpha,alpha'-Trehalose 6-phosphate + Protein histidine (R02780, EC 2.7.1.201). Catalysed by sugar PTS system EIIA component: crr (EC042_2626); trehalose PTS system EIIBC or EIIBCA component: treB (EC042_4718).
* Cellobiose => D-Glucose. Cellobiose + H2O <=> 2 D-Glucose (R00306, EC 3.2.1.21). Catalysed by beta-glucosidase: bglX (EC042_2365).
* Cellobiose => 6-Phospho-beta-D-glucosyl-(1,4)-D-glucose. Protein N(pi)-phospho-L-histidine + Cellobiose <=> Protein histidine + 6-Phospho-beta-D-glucosyl-(1,4)-D-glucose (R11172, EC 2.7.1.205). Catalysed by cellobiose PTS system EIIA component: chbA (EC042_1901); cellobiose PTS system EIIB component: chbB (EC042_1903); cellobiose PTS system EIIC component: chbC (EC042_1902).
* 6-Phospho-beta-D-glucosyl-(1,4)-D-glucose => D-Glucose 6-phosphate + D-Glucose. 6-Phospho-beta-D-glucosyl-(1,4)-D-glucose + H2O <=> D-Glucose + D-Glucose 6-phosphate (R00839, EC 3.2.1.86). Catalysed by 6-phospho-beta-glucosidase: chbF (EC042_1899); 6-phospho-beta-glucosidase: ascB (EC042_2909), bglA (EC042_3113).
* Cellodextrin => Cellobiose + D-Glucose. Cellodextrin + (n-2) H2O <=> (n-2) D-Glucose + Cellobiose (R02887, EC 3.2.1.21). Catalysed by beta-glucosidase: bglX.
* Starch <=> Dextrin + Maltose (R02112, EC 3.2.1.1). Catalysed by alpha-amylase: amyA (EC042_2088), malS (EC042_3877).
* Maltose => D-Glucose. Maltose + H2O <=> 2 D-Glucose (R00028, EC 3.2.1.20). Catalysed by alpha-glucosidase: malZ (EC042_0435).
* Maltose => Maltose 6'-phosphate. Protein N(pi)-phospho-L-histidine + Maltose <=> Protein histidine + Maltose 6'-phosphate (R04111, EC 2.7.1.208). Catalysed by alpha-glucoside PTS system EIICB component: glvC (EC042_4039); sugar PTS system EIIA component: crr; maltose/glucose PTS system EIICB component: malX (EC042_1789).
* Maltose 6'-phosphate => D-Glucose + D-Glucose 6-phosphate. H2O + Maltose 6'-phosphate <=> D-Glucose + D-Glucose 6-phosphate (R00838, EC 3.2.1.122). Catalysed by maltose-6'-phosphate glucosidase: aglB.
* Maltose => D-Glucose + Amylose. Amylose + n D-Glucose <=> n Maltose (R05196, EC 2.4.1.25). Catalysed by 4-alpha-glucanotransferase: malQ.
* Maltodextrin => Maltose. Maltodextrin + H2O <=> Maltose (R11262, EC 3.2.1.1). Catalysed by alpha-amylase: amyA, malS.
* Sucrose => D-Glucose + D-Fructose. Sucrose + H2O <=> D-Fructose + D-Glucose (R00801, EC 3.2.1.20). Catalysed by alpha-glucosidase: malZ.
* D-Fructose => D-Fructose 6-phosphate. ATP + D-Fructose <=> ADP + D-Fructose 6-phosphate (R00760, EC 2.7.1.4). Catalysed by fructokinase: mak (EC042_0427).
* UDP-glucose => Cellulose. UDP-glucose + Cellulose <=> UDP + Cellulose (R02889, EC 2.4.1.12). Catalysed by cellulose synthase (UDP-forming): bcsA (EC042_3833).
* beta-D-Glucoside => D-Glucose. beta-D-Glucoside + H2O <=> D-Glucose + ROH (R03527, EC 3.2.1.21). Catalysed by beta-glucosidase: bglX.

Compounds on the reference map, across all species
UDP-glucose; D-Glucose; D-Fructose 6-phosphate; Sucrose; D-Glucose 6-phosphate; D-Fructose; D-Glucose 1-phosphate; Cellobiose; Maltose; Isomaltose; Starch; Dextran; GDP-glucose; ADP-glucose; CDP-glucose; beta-D-Glucose 1-phosphate; alpha,alpha'-Trehalose 6-phosphate; Amylose; Dextrin; Cellulose; beta-D-Glucoside; 1,3-beta-D-Glucan; Cyclomaltodextrin; alpha,alpha-Trehalose; alpha-D-Glucose 1,6-bisphosphate; Levanbiose; Cellodextrin; Maltodextrin; Sucrose 6'-phosphate; Maltose 6'-phosphate; (2,1-beta-D-Fructosyl)n; 6-Phospho-beta-D-glucosyl-(1,4)-D-glucose; 3-Ketosucrose; Levan; 1-alpha-D-[(1->4)-alpha-D-Glucosyl](n-1)-alpha-D-glucopyranoside; Sucrose 6-phosphate; alpha-Maltose 1-phosphate

Modules complete in this genome
* Glycogen degradation, glycogen => glucose-6P (M00855)
* Glycogen biosynthesis, glucose-1P => glycogen/starch (M00854)

Related pathways
* Glycolysis / Gluconeogenesis; Amino sugar and nucleotide sugar metabolism
